One subsystem of 1950508.0 (lanl/friendlyNets), a genome-scale metabolic model of Bacteroidales bacterium UBA3742: 4 reactions and 7 genes.
The model file names no subsystems; reactions are grouped by the subsystem or pathway that their identifiers have in BiGG, VMH, KEGG or MetaCyc, so a group may be only a fragment of its pathway.

reaction | equation | compartment | EC | gene rule | PMID
Butanoyl-CoA:acetate CoA-transferase | Butyryl-CoA + Acetate <=> Butyrate + Acetyl-CoA | cytosol | 2.8.3.8 | MDA3821767.1 or MDA3821766.1 | -
rxn02527 | Butanal + NADH + H+ <=> n-Butanol + NAD | cytosol | 1.1.1.- | MDA3823007.1 | -
Acetoacetate:CoA ligase (AMP-forming) | ATP + CoA + Acetoacetate => PPi + AMP + H+ + Acetoacetyl-CoA | cytosol | 6.2.1.16 | MDA3822228.1 or MDA3822925.1 or MDA3821412.1 | -
butanoyl-CoA:phosphate butanoyltransferase | Phosphate + Butyryl-CoA <=> Butanoylphosphate + CoA | cytosol | 2.3.1.19 | MDA3821057.1 | -

Genes: MDA3821767.1, MDA3821766.1, MDA3823007.1, MDA3822228.1, MDA3822925.1, MDA3821412.1, MDA3821057.1

Subsystem: Butanoate metabolism